Nicotinate and nicotinamide metabolism - Xylella fastidiosa Hib4
KEGG pathway xfh00760
Organism: Xylella fastidiosa Hib4 (Prokaryotes > Bacteria > other Gammaproteobacteria > Xylella)
Projected from a reference pathway through KEGG orthologs, so not all of it need apply to this organism.
Class: Metabolism > Metabolism of cofactors and vitamins

[NAD biosynthesis, aspartate => quinolinate => NAD (module M00115, complete in this genome)]
1) L-Aspartate => Iminoaspartate. L-Aspartate + Oxygen <=> Iminoaspartate + Hydrogen peroxide (R00481, EC 1.4.3.16). Catalysed by L-aspartate oxidase: XFHB_05705.
2) Iminoaspartate => Quinolinate. Quinolinate + 2 H2O + Orthophosphate <=> Iminoaspartate + Glycerone phosphate (R04292, EC 2.5.1.72). Catalysed by quinolinate synthase: nadA (XFHB_05710).
3) Quinolinate => Nicotinate D-ribonucleotide. Nicotinate D-ribonucleotide + Diphosphate + CO2 <=> Quinolinate + 5-Phospho-alpha-D-ribose 1-diphosphate (R03348, EC 2.4.2.19). Catalysed by nicotinate-nucleotide pyrophosphorylase (carboxylating): XFHB_05700.
4) Nicotinate D-ribonucleotide <=> Deamino-NAD+. ATP + Nicotinate D-ribonucleotide <=> Diphosphate + Deamino-NAD+ (R03005, EC 2.7.7.18). Catalysed by nicotinate-nucleotide adenylyltransferase: nadD (XFHB_08335).
5) Deamino-NAD+ => NAD+. ATP + Deamino-NAD+ + L-Glutamine + H2O <=> AMP + Diphosphate + NAD+ + L-Glutamate (R00257, EC 6.3.5.1). Catalysed by NAD+ synthase (glutamine-hydrolysing): XFHB_05545.

[Further reactions]
Nicotinate D-ribonucleotide <=> Nicotinate. Nicotinate D-ribonucleotide + Diphosphate + ADP + Orthophosphate <=> Nicotinate + 5-Phospho-alpha-D-ribose 1-diphosphate + ATP + H2O + H+ (R01724, EC 6.3.4.21). Catalysed by nicotinate phosphoribosyltransferase: pncB (XFHB_10070).
Nicotinate D-ribonucleotide => Nicotinate D-ribonucleoside. Nicotinate D-ribonucleotide + H2O <=> Nicotinate D-ribonucleoside + Orthophosphate (R03346, EC 3.1.3.5). Catalysed by 5'-nucleotidase: XFHB_04790; 5'/3'-nucleotidase: surE (XFHB_11045).
Deamino-NAD+ => Nicotinate D-ribonucleotide. Deamino-NAD+ + H2O <=> AMP + Nicotinate D-ribonucleotide (R03004, EC 3.6.1.9). Catalysed by nucleoside triphosphate diphosphatase: mazG (XFHB_00765).
NAD+ => Nicotinamide D-ribonucleotide. NAD+ + H2O <=> AMP + Nicotinamide D-ribonucleotide (R00103, EC 3.6.1.9). Catalysed by nucleoside triphosphate diphosphatase: mazG.
Nicotinamide D-ribonucleotide <=> NAD+. ATP + Nicotinamide D-ribonucleotide <=> Diphosphate + NAD+ (R00137, EC 2.7.7.18). Catalysed by nicotinate-nucleotide adenylyltransferase: nadD.
NAD+ => NADP+. ATP + NAD+ <=> ADP + NADP+ (R00104, EC 2.7.1.23). Catalysed by NAD+ kinase: ppnK (XFHB_04785).
Nicotinamide D-ribonucleotide => Nicotinate D-ribonucleotide. Nicotinamide D-ribonucleotide + H2O <=> Nicotinate D-ribonucleotide + Ammonia (R02322, EC 3.5.1.42). Catalysed by nicotinamide-nucleotide amidase: XFHB_00340.
Nicotinamide D-ribonucleotide => Nicotinamide-beta-riboside. Nicotinamide D-ribonucleotide + H2O <=> Nicotinamide-beta-riboside + Orthophosphate (R02323, EC 3.1.3.5). Catalysed by 5'-nucleotidase: XFHB_04790; 5'/3'-nucleotidase: surE.

[Modules complete in this genome]
NAD biosynthesis, aspartate => quinolinate => NAD (M00115)
